One subsystem of BiGGr 562_46745, a genome-scale metabolic model of Escherichia coli (genome 562.46745): 10 reactions and 9 genes.
The model file names no subsystems; reactions are grouped by the subsystem or pathway that their identifiers have in BiGG, VMH, KEGG or MetaCyc, so a group may be only a fragment of its pathway.

1. phosphoribosylpyrophosphate synthetase, EC 2.7.6.1
   ATP(4-) + D-ribofuranose 5-phosphate(2-) <-> adenosine 5'-monophosphate(2-) + hydron + 5-O-phosphonato-alpha-D-ribofuranosyl diphosphate(5-)  (cytosol)
   Genes: JBPOLEAL_02990

2. ATP phosphoribosyltransferase, EC 2.4.2.17
   ATP(4-) + 5-O-phosphonato-alpha-D-ribofuranosyl diphosphate(5-) -> diphosphate(3-) + 1-(5-phospho-beta-D-ribosyl)-ATP(6-)  (cytosol)
   Genes: JBPOLEAL_01896

3. phosphoribosyl-ATP pyrophosphatase, EC 3.6.1.31
   H2O + 1-(5-phospho-beta-D-ribosyl)-ATP(6-) -> hydron + diphosphate(3-) + 1-(5-phosphonato-beta-D-ribosyl)-5'-AMP(4-)  (cytosol)
   Genes: JBPOLEAL_01889

4. phosphoribosyl-AMP cyclohydrolase, EC 3.5.4.19
   H2O + 1-(5-phosphonato-beta-D-ribosyl)-5'-AMP(4-) -> 1-(5-phospho-beta-D-ribosyl)-5-[(5-phospho-beta-D-ribosylamino)methylideneamino]imidazole-4-carboxamide(4-)  (cytosol)
   Genes: JBPOLEAL_01889

5. 1-(5-phosphoribosyl)-5-[(5-phosphoribosylamino)methylideneamino)imidazole-4-carboxamide isomerase, EC 5.3.1.16
   1-(5-phospho-beta-D-ribosyl)-5-[(5-phospho-beta-D-ribosylamino)methylideneamino]imidazole-4-carboxamide(4-) <-> 5-[(5-phospho-1-deoxy-D-ribulos-1-ylimino)methylamino]-1-(5-phospho-beta-D-ribosyl)imidazole-4-carboxamide(4-)  (cytosol)
   Genes: JBPOLEAL_01891

6. Imidazole-glycerol-3-phosphate synthase, EC 2.4.2.-, 4.1.3.-, 4.3.2.
   L-glutamine + 5-[(5-phospho-1-deoxy-D-ribulos-1-ylimino)methylamino]-1-(5-phospho-beta-D-ribosyl)imidazole-4-carboxamide(4-) -> 5-amino-1-(5-phospho-D-ribosyl)imidazole-4-carboxamide(2-) + D-erythro-1-(imidazol-4-yl)glycerol 3-phosphate(2-) + L-glutamate(1-) + hydron  (cytosol)
   Genes: JBPOLEAL_01892 and JBPOLEAL_01890

7. imidazoleglycerol-phosphate dehydratase, EC 4.2.1.19
   D-erythro-1-(imidazol-4-yl)glycerol 3-phosphate(2-) -> H2O + 3-(imidazol-4-yl)-2-oxopropyl phosphate(2-)  (cytosol)
   Genes: JBPOLEAL_01893

8. histidinol-phosphate transaminase, EC 2.6.1.9
   L-glutamate(1-) + 3-(imidazol-4-yl)-2-oxopropyl phosphate(2-) -> 2-oxoglutarate(2-) + L-histidinol phosphate(1-)  (cytosol)
   Genes: JBPOLEAL_01894

9. histidinol-phosphatase
   H2O + L-histidinol phosphate(1-) -> L-histidinol(1+) + phosphate  (cytosol)
   Genes: JBPOLEAL_01893

10. histidinol dehydrogenase, EC 1.1.1.23
   H2O + L-histidinol(1+) + 2 NAD(1-) -> 3 hydron + L-histidine zwitterion + 2 NADH(2-)  (cytosol)
   Genes: JBPOLEAL_01895

Subsystem: Histidine Metabolism